# Cardiolipin Biosynthesis CL(15:0/20:0/i-20:0/a-21:0) (SMP0662699)

Organism: Rattus norvegicus
Category: Metabolite Pathway / Metabolic
Propagated by homology from SMP0222185

## Description
Cardiolipin (CL) is an important component of the inner mitochondrial membrane where it constitutes about 20% of the total lipid composition. It is essential for the optimal function of numerous enzymes that are involved in mitochondrial energy metabolism (Wikipedia). Cardiolipin biosynthesis occurs mainly in the mitochondria, but there also exists an alternative synthesis route for CDP-diacylglycerol that takes place in the endoplasmic reticulum. This second route may supplement this pathway. All membrane-localized enzymes are coloured dark green in the image. First, dihydroxyacetone phosphate (or glycerone phosphate) from glycolysis is used by the cytosolic enzyme glycerol-3-phosphate dehydrogenase [NAD(+)] to synthesize sn-glycerol 3-phosphate. Second, the mitochondrial outer membrane enzyme glycerol-3-phosphate acyltransferase esterifies an acyl-group to the sn-1 position of sn-glycerol 3-phosphate to form 1-acyl-sn-glycerol 3-phosphate (lysophosphatidic acid or LPA). Third, the enzyme 1-acyl-sn-glycerol-3-phosphate acyltransferase converts LPA into phosphatidic acid (PA or 1,2-diacyl-sn-glycerol 3-phosphate) by esterifying an acyl-group to the sn-2 position of the glycerol backbone. PA is then transferred to the inner mitochondrial membrane to continue cardiolipin synthesis. Fourth, magnesium-dependent phosphatidate cytidylyltransferase catalyzes the conversion of PA into CDP-diacylglycerol. Fifth, CDP-diacylglycerol--glycerol-3-phosphate 3-phosphatidyltransferase synthesizes phosphatidylglycerophosphate (PGP). Sixth, phosphatidylglycerophosphatase and protein-tyrosine phosphatase dephosphorylates PGP to form phosphatidylglycerol (PG). Last, cardiolipin synthase catalyzes the synthesis of cardiolipin by transferring a phosphatidyl group from a second CDP-diacylglycerol to PG. It requires a divalent metal cation cofactor.

## References
PMID 15057822, PMID 22673903, PMID 15489334, PMID 15632090